Phenylpropanoid biosynthesis in Campylobacter jejuni str NCCP No 15742
Subsystem of AGORA2 Campylobacter jejuni str NCCP No 15742, a genome-scale metabolic model of Campylobacter jejuni str NCCP No 15742, version 2.01. It holds 4 reactions and 2 genes.

- Coniferaldehyde + H2O + NADP+ <=> Ferulate + 2 H+ + NADPH in the cytosol. Coniferyl aldehyde:NADP oxidoreductase, encoded by WP_002854989.1 or H463_RS0102675.
- Coniferaldehyde + H2O + NAD+ <=> Ferulate + 2 H+ + NADH in the cytosol. Coniferyl aldehyde:NAD oxidoreductase, encoded by H463_RS0102675 or WP_002854989.1.
- H2O + NADP+ + Sinapaldehyde <=> 2 H+ + NADPH + Sinapate in the cytosol. sinapoyl aldehyde:NADP oxidoreductase, encoded by WP_002854989.1 or H463_RS0102675.
- H2O + NAD+ + Sinapaldehyde <=> 2 H+ + NADH + Sinapate in the cytosol. sinapoyl aldehyde:NAD oxidoreductase, encoded by WP_002854989.1 or H463_RS0102675.

Genes: WP_002854989.1, H463_RS0102675